Biosynthesis of secondary metabolites - Hoylesella buccalis (part 2 of 2)
KEGG pathway pbuc01110
Organism: Hoylesella buccalis (Prokaryotes > Bacteria > Bacteroidota > Hoylesella)
Projected from a reference pathway through KEGG orthologs, so not all of it need apply to this organism.

## Further reactions
Malonyl-CoA <=> Dodecanoyl-[acyl-carrier protein]. Malonyl-CoA + Acetyl-CoA <=> Dodecanoyl-[acyl-carrier protein] (R11671). Catalysed by 3-oxoacyl-[acyl-carrier protein] reductase: fabG (LK429_08400); enoyl-[acyl-carrier protein] reductase I: LK429_06445; [acyl-carrier-protein] S-malonyltransferase: fabD.
L-Aspartate <=> Oxaloacetate. L-Aspartate + 2-Oxoglutarate <=> Oxaloacetate + L-Glutamate (R00355, EC 2.6.1.1). Catalysed by aspartate aminotransferase: LK429_07460, LK429_11450.
Oxaloacetate <=> Phosphoenolpyruvate. ATP + Oxaloacetate <=> ADP + Phosphoenolpyruvate + CO2 (R00341, EC 4.1.1.49). Catalysed by phosphoenolpyruvate carboxykinase (ATP): pckA (LK429_04570).
Pyruvate <=> Phosphoenolpyruvate. ATP + Pyruvate <=> ADP + Phosphoenolpyruvate (R00200, EC 2.7.1.40). Catalysed by pyruvate kinase: pyk (LK429_11810).
Pyruvate <=> Acetyl-CoA. Pyruvate + CoA + NAD+ <=> Acetyl-CoA + CO2 + NADH + H+ (R00209, EC 1.2.1.104). Catalysed by dihydrolipoyl dehydrogenase: lpdA.
Pyruvate <=> Acetyl-CoA. 2 Reduced ferredoxin + Acetyl-CoA + CO2 + 2 H+ <=> 2 Oxidized ferredoxin + Pyruvate + CoA (R01196, EC 1.2.7.1, 1.2.7.11). Catalysed by 2-oxoglutarate/2-oxoacid ferredoxin oxidoreductase subunit alpha: LK429_03480, LK429_09490; 2-oxoglutarate/2-oxoacid ferredoxin oxidoreductase subunit beta: LK429_03485, LK429_09495; pyruvate-ferredoxin/flavodoxin oxidoreductase: nifJ (LK429_13365).
L-Tyrosine <=> 3-(4-Hydroxyphenyl)pyruvate. L-Tyrosine + 2-Oxoglutarate <=> 3-(4-Hydroxyphenyl)pyruvate + L-Glutamate (R00734, EC 2.6.1.1, 2.6.1.9). Catalysed by aspartate aminotransferase: LK429_07460, LK429_11450; histidinol-phosphate aminotransferase: hisC.
Dimethylallyl diphosphate <=> tRNA containing 6-isopentenyladenosine. Dimethylallyl diphosphate + tRNA adenine <=> Diphosphate + tRNA containing 6-isopentenyladenosine (R01122, EC 2.5.1.75). Catalysed by tRNA dimethylallyltransferase: miaA (LK429_10705), miaA (LK429_11110).
Dimethylallyl diphosphate <=> 1-Hydroxy-2-methyl-2-butenyl 4-diphosphate. Dimethylallyl diphosphate + 2 Oxidized ferredoxin + H2O <=> 1-Hydroxy-2-methyl-2-butenyl 4-diphosphate + 2 Reduced ferredoxin + 2 H+ (R08210, EC 1.17.7.4). Catalysed by 4-hydroxy-3-methylbut-2-en-1-yl diphosphate reductase: LK429_12920.
2-Oxoglutarate <=> Succinyl-CoA. 2 Reduced ferredoxin + Succinyl-CoA + CO2 + 2 H+ <=> 2 Oxidized ferredoxin + 2-Oxoglutarate + CoA (R01197, EC 1.2.7.11, 1.2.7.3). Catalysed by 2-oxoglutarate/2-oxoacid ferredoxin oxidoreductase subunit alpha: LK429_03480, LK429_09490; 2-oxoglutarate/2-oxoacid ferredoxin oxidoreductase subunit beta: LK429_03485, LK429_09495; 2-oxoglutarate ferredoxin oxidoreductase subunit delta: LK429_09485; 2-oxoglutarate ferredoxin oxidoreductase subunit gamma: LK429_09500.
2-Oxoglutarate <=> Succinyl-CoA. 2-Oxoglutarate + CoA + NAD+ <=> Succinyl-CoA + CO2 + NADH + H+ (R08549, EC 1.2.1.105). Catalysed by dihydrolipoyl dehydrogenase: lpdA.
Coproporphyrinogen III <=> Coproporphyrin III. Coproporphyrinogen III + 3 Oxygen <=> Coproporphyrin III + 3 Hydrogen peroxide (R04178, EC 1.3.3.15). Catalysed by protoporphyrinogen/coproporphyrinogen III oxidase: hemG.
3-Phospho-D-glycerate <=> 3-Phospho-D-glyceroyl phosphate. ATP + 3-Phospho-D-glycerate <=> ADP + 3-Phospho-D-glyceroyl phosphate (R01512, EC 2.7.2.3). Catalysed by phosphoglycerate kinase: LK429_12090.
3-Phospho-D-glycerate <=> 3-Phosphonooxypyruvate. 3-Phospho-D-glycerate + NAD+ <=> 3-Phosphonooxypyruvate + NADH + H+ (R01513, EC 1.1.1.95). Catalysed by D-3-phosphoglycerate dehydrogenase / 2-oxoglutarate reductase: LK429_12705.
L-Serine <=> Pyruvate. L-Serine <=> Pyruvate + Ammonia (R00220, EC 4.3.1.17). Catalysed by L-serine dehydratase: LK429_12005.
O-Phospho-L-serine <=> 3-Phosphonooxypyruvate. O-Phospho-L-serine + 2-Oxoglutarate <=> 3-Phosphonooxypyruvate + L-Glutamate (R04173, EC 2.6.1.52). Catalysed by phosphoserine aminotransferase: serC (LK429_12710).
L-Cystathionine <=> L-Homocysteine. L-Cystathionine + H2O <=> L-Homocysteine + Ammonia + Pyruvate (R01286, EC 4.4.1.13). Catalysed by cysteine-S-conjugate beta-lyase: LK429_02845.
2-Oxo-5-methylthiopentanoic acid <=> Homomethionine. 2-Oxo-5-methylthiopentanoic acid + L-Amino acid <=> Homomethionine + 2-Oxo acid (R08622, EC 2.6.1.-). Catalysed by branched-chain amino acid aminotransferase: LK429_00860.
2-Phospho-D-glycerate <=> Phosphoenolpyruvate. 2-Phospho-D-glycerate <=> Phosphoenolpyruvate + H2O (R00658, EC 4.2.1.11). Catalysed by enolase 1/2/3: eno (LK429_03400).
2-Phospho-D-glycerate <=> 3-Phospho-D-glycerate (R01518, EC 5.4.2.12). Catalysed by 2,3-bisphosphoglycerate-independent phosphoglycerate mutase: gpmI (LK429_02060).
Ammonia <=> L-Glutamine. L-Glutamine + H2O <=> L-Glutamate + Ammonia (R00256, EC 6.3.5.5). Catalysed by carbamoyl-phosphate synthase large subunit: carB; carbamoyl-phosphate synthase small subunit: carA.
CDP-diacylglycerol <=> Phosphatidylserine. CDP-diacylglycerol + L-Serine <=> CMP + Phosphatidylserine (R01800, EC 2.7.8.8). Catalysed by CDP-diacylglycerol---serine O-phosphatidyltransferase: LK429_08125.
Phosphatidylserine <=> Phosphatidylethanolamine. Phosphatidylserine <=> Phosphatidylethanolamine + CO2 (R02055, EC 4.1.1.65). Catalysed by phosphatidylserine decarboxylase: LK429_08130.
Phosphatidate <=> CDP-diacylglycerol. CTP + Phosphatidate <=> Diphosphate + CDP-diacylglycerol (R01799, EC 2.7.7.41). Catalysed by phosphatidate cytidylyltransferase: LK429_01970.
Phosphatidate <=> 1-Acyl-sn-glycerol 3-phosphate. Phosphatidate + CoA <=> 1-Acyl-sn-glycerol 3-phosphate + Acyl-CoA (R02241, EC 2.3.1.51). Catalysed by 1-acyl-sn-glycerol-3-phosphate acyltransferase: LK429_01815.
sn-Glycerol 3-phosphate <=> Glycerone phosphate. sn-Glycerol 3-phosphate + NAD+ <=> Glycerone phosphate + NADH + H+ (R00842, EC 1.1.1.94). Catalysed by glycerol-3-phosphate dehydrogenase (NAD(P)+): LK429_01890.
sn-Glycerol 3-phosphate <=> Glycerone phosphate. sn-Glycerol 3-phosphate + NADP+ <=> Glycerone phosphate + NADPH + H+ (R00844, EC 1.1.1.94). Catalysed by glycerol-3-phosphate dehydrogenase (NAD(P)+): LK429_01890.
D-Ribulose 5-phosphate <=> D-Xylulose 5-phosphate (R01529, EC 5.1.3.1). Catalysed by ribulose-phosphate 3-epimerase: rpe (LK429_12410).
2-Polyprenyl-6-methoxy-1,4-benzoquinone <=> 2-Polyprenyl-3-methyl-6-methoxy-1,4-benzoquinone. 2-Polyprenyl-6-methoxy-1,4-benzoquinone + S-Adenosyl-L-methionine <=> 2-Polyprenyl-3-methyl-6-methoxy-1,4-benzoquinone + S-Adenosyl-L-homocysteine (R08774). Catalysed by demethylmenaquinone methyltransferase / 2-methoxy-6-polyprenyl-1,4-benzoquinol methylase: ubiE.
D-Fructose 6-phosphate <=> D-Fructose 1,6-bisphosphate. ATP + D-Fructose 6-phosphate <=> ADP + D-Fructose 1,6-bisphosphate (R00756, EC 2.7.1.11). Catalysed by 6-phosphofructokinase 1: pfkA (LK429_12865).
D-Fructose 1,6-bisphosphate <=> Glycerone phosphate + D-Glyceraldehyde 3-phosphate (R01068, EC 4.1.2.13). Catalysed by fructose-bisphosphate aldolase, class II: LK429_06850.
D-Glyceraldehyde 3-phosphate <=> 3-Phospho-D-glyceroyl phosphate. D-Glyceraldehyde 3-phosphate + Orthophosphate + NAD+ <=> 3-Phospho-D-glyceroyl phosphate + NADH + H+ (R01061, EC 1.2.1.12). Catalysed by glyceraldehyde 3-phosphate dehydrogenase (phosphorylating): gap (LK429_10700).
D-Glyceraldehyde 3-phosphate + D-Fructose 6-phosphate <=> D-Erythrose 4-phosphate + D-Xylulose 5-phosphate. D-Fructose 6-phosphate + D-Glyceraldehyde 3-phosphate <=> D-Erythrose 4-phosphate + D-Xylulose 5-phosphate (R01067, EC 2.2.1.1). Catalysed by transketolase: LK429_11620.
D-Glyceraldehyde 3-phosphate + Sedoheptulose 7-phosphate <=> D-Xylulose 5-phosphate + D-Ribose 5-phosphate. Sedoheptulose 7-phosphate + D-Glyceraldehyde 3-phosphate <=> D-Ribose 5-phosphate + D-Xylulose 5-phosphate (R01641, EC 2.2.1.1). Catalysed by transketolase: LK429_11620.
D-Ribose 5-phosphate <=> 5-Phospho-alpha-D-ribose 1-diphosphate. ATP + D-Ribose 5-phosphate <=> AMP + 5-Phospho-alpha-D-ribose 1-diphosphate (R01049, EC 2.7.6.1). Catalysed by ribose-phosphate pyrophosphokinase: LK429_12175.
D-Ribose 5-phosphate <=> D-Ribulose 5-phosphate (R01056, EC 5.3.1.6). Catalysed by ribose 5-phosphate isomerase B: rpiB (LK429_11625).
D-Fructose 6-phosphate <=> D-Fructose 1,6-bisphosphate. D-Fructose 1,6-bisphosphate + H2O <=> D-Fructose 6-phosphate + Orthophosphate (R00762, EC 3.1.3.11). Catalysed by fructose-1,6-bisphosphatase III: LK429_11290.
D-Fructose 6-phosphate <=> D-Fructose 1,6-bisphosphate. Diphosphate + D-Fructose 6-phosphate <=> Orthophosphate + D-Fructose 1,6-bisphosphate (R00764, EC 2.7.1.90). Catalysed by diphosphate-dependent phosphofructokinase: LK429_12645.
2-Oxoadipate <=> Glutaryl-CoA. 2-Oxoadipate + CoA + NAD+ <=> Glutaryl-CoA + CO2 + NADH + H+ (R01933, EC 1.2.1.-). Catalysed by dihydrolipoyl dehydrogenase: lpdA.
Indole <=> L-Tryptophan. L-Serine + Indole <=> L-Tryptophan + H2O (R00674, EC 4.2.1.20). Catalysed by tryptophan synthase beta chain: LK429_01880.
meso-2,6-Diaminoheptanedioate <=> L-2-Amino-6-oxoheptanedioate. meso-2,6-Diaminoheptanedioate + NADP+ + H2O <=> L-2-Amino-6-oxoheptanedioate + Ammonia + NADPH + H+ (R02755, EC 1.4.1.16). Catalysed by diaminopimelate dehydrogenase: LK429_06410.
L-Arginine <=> Agmatine. L-Arginine <=> Agmatine + CO2 (R00566, EC 4.1.1.19). Catalysed by arginine decarboxylase: speA (LK429_03565).
Agmatine <=> N1-[(S)-3-amino-3-carboxypropyl]agmatine. N1-[(S)-3-amino-3-carboxypropyl]agmatine + NADP+ + H2O <=> Agmatine + L-Aspartate 4-semialdehyde + NADPH + H+ (R13291, EC 1.5.1.55). Catalysed by carboxyaminopropylagmatine dehydrogenase: LK429_06295.
(S)-Malate <=> Fumarate. (S)-Malate <=> Fumarate + H2O (R01082, EC 4.2.1.2). Catalysed by fumarate hydratase, class I: LK429_11175.
D-Glucose 1-phosphate <=> alpha-D-Glucose 6-phosphate (R00959, EC 5.4.2.2). Catalysed by phosphoglucomutase: LK429_11760.
alpha-D-Glucose 6-phosphate <=> beta-D-Glucose 6-phosphate (R02739, EC 5.3.1.9). Catalysed by glucose-6-phosphate isomerase: LK429_01895.
D-Glucono-1,5-lactone 6-phosphate <=> 6-Phospho-D-gluconate. D-Glucono-1,5-lactone 6-phosphate + H2O <=> 6-Phospho-D-gluconate (R02035, EC 3.1.1.31). Catalysed by 6-phosphogluconolactonase: LK429_12905.
alpha-D-Glucose 6-phosphate <=> beta-D-Fructose 6-phosphate (R02740, EC 5.3.1.9). Catalysed by glucose-6-phosphate isomerase: LK429_01895.
alpha-D-Glucose 6-phosphate <=> D-Fructose 6-phosphate (R13199, EC 5.3.1.9). Catalysed by glucose-6-phosphate isomerase: LK429_01895.
D-Glucose 1-phosphate <=> D-Glucose 6-phosphate (R08639, EC 5.4.2.2). Catalysed by phosphoglucomutase: LK429_11760.
D-Glucose 6-phosphate <=> D-Glucose. ATP + D-Glucose <=> ADP + D-Glucose 6-phosphate (R00299, EC 2.7.1.2). Catalysed by glucokinase: LK429_05690, LK429_06825, LK429_10355.
D-Glucose 6-phosphate <=> D-Fructose 6-phosphate (R00771, EC 5.3.1.9). Catalysed by glucose-6-phosphate isomerase: LK429_01895.
Starch <=> D-Glucose 1-phosphate. Starch + Orthophosphate <=> Amylose + D-Glucose 1-phosphate (R02111, EC 2.4.1.1). Catalysed by glycogen phosphorylase: glgP (LK429_10450); 4-alpha-glucanotransferase: LK429_03015; pullulanase: pulA (LK429_03025).
Starch <=> Maltose + Dextrin. Starch <=> Dextrin + Maltose (R02112, EC 3.2.1.1). Catalysed by alpha-amylase: LK429_03155; alpha-amylase: LK429_10730.
Maltodextrin <=> Maltose. Maltodextrin + H2O <=> Maltose (R11262, EC 3.2.1.1). Catalysed by alpha-amylase: LK429_03155; alpha-amylase: LK429_10730.
L-Homoserine <=> O-Succinyl-L-homoserine. Succinyl-CoA + L-Homoserine <=> CoA + O-Succinyl-L-homoserine (R01777, EC 2.3.1.46). Catalysed by homoserine O-succinyltransferase/O-acetyltransferase: metA (LK429_08110).
Succinate <=> Succinyl-CoA. ATP + Succinate + CoA <=> ADP + Orthophosphate + Succinyl-CoA (R00405, EC 6.2.1.5). Catalysed by succinyl-CoA synthetase alpha subunit: sucD (LK429_08010); succinyl-CoA synthetase beta subunit: sucC (LK429_08005).
Succinate <=> Fumarate. Quinone + Succinate <=> Hydroquinone + Fumarate (R02164, EC 1.3.5.1). Catalysed by succinate dehydrogenase flavoprotein subunit: LK429_04045; succinate dehydrogenase iron-sulfur subunit: LK429_04035; succinate dehydrogenase cytochrome b subunit: LK429_04050.
Aminofructose 6-phosphate <=> Iminoerythrose 4-phosphate. Aminofructose 6-phosphate + D-Ribose 5-phosphate <=> Iminoerythrose 4-phosphate + Sedoheptulose 7-phosphate (R06590, EC 2.2.1.1). Catalysed by transketolase: LK429_11620.
AMP <=> ADP. ATP + AMP <=> 2 ADP (R00127, EC 2.7.4.3). Catalysed by adenylate kinase: LK429_07565.
IMP <=> 1-(5'-Phosphoribosyl)-5-formamido-4-imidazolecarboxamide. IMP + H2O <=> 1-(5'-Phosphoribosyl)-5-formamido-4-imidazolecarboxamide (R01127, EC 3.5.4.10). Catalysed by phosphoribosylaminoimidazolecarboxamide formyltransferase / IMP cyclohydrolase: LK429_07650.
IMP <=> Xanthosine 5'-phosphate. IMP + NAD+ + H2O <=> Xanthosine 5'-phosphate + NADH + H+ (R01130, EC 1.1.1.205). Catalysed by IMP dehydrogenase: guaB (LK429_05745).
Xanthosine 5'-phosphate <=> Xanthine. Xanthosine 5'-phosphate + Diphosphate <=> Xanthine + 5-Phospho-alpha-D-ribose 1-diphosphate (R02142, EC 2.4.2.22, 2.4.2.8). Catalysed by hypoxanthine phosphoribosyltransferase: hpt (LK429_07560); xanthine phosphoribosyltransferase: xpt (LK429_10940).
Xanthosine 5'-phosphate <=> Xanthosine. Xanthosine 5'-phosphate + H2O <=> Xanthosine + Orthophosphate (R02719, EC 3.1.3.5). Catalysed by 5'-nucleotidase: LK429_07685; 5'/3'-nucleotidase: surE (LK429_01985).
Xanthosine <=> Xanthine. Xanthosine + Orthophosphate <=> Xanthine + alpha-D-Ribose 1-phosphate (R02297, EC 2.4.2.1). Catalysed by purine-nucleoside phosphorylase: LK429_11725.
L-Asparagine <=> L-Aspartate. ATP + L-Aspartate + Ammonia <=> AMP + Diphosphate + L-Asparagine (R00483, EC 6.3.1.1). Catalysed by aspartate--ammonia ligase: asnA (LK429_01585).
L-Asparagine <=> L-Aspartate. L-Asparagine + H2O <=> L-Aspartate + Ammonia (R00485, EC 3.5.1.1). Catalysed by L-asparaginase: ansB (LK429_01455), LK429_11210.
5-Phosphoribosylamine <=> 5-Phospho-alpha-D-ribose 1-diphosphate. 5-Phosphoribosylamine + Diphosphate + L-Glutamate <=> L-Glutamine + 5-Phospho-alpha-D-ribose 1-diphosphate + H2O (R01072, EC 2.4.2.14). Catalysed by amidophosphoribosyltransferase: LK429_10855.
L-Leucine <=> 4-Methyl-2-oxopentanoate. L-Leucine + 2-Oxoglutarate <=> 4-Methyl-2-oxopentanoate + L-Glutamate (R01090, EC 2.6.1.42). Catalysed by branched-chain amino acid aminotransferase: LK429_00860.
alpha-D-Glucose <=> beta-D-Glucose (R01602, EC 5.1.3.3). Catalysed by aldose 1-epimerase: LK429_13295, LK429_13310.
beta-D-Glucose <=> beta-D-Glucose 6-phosphate. ATP + beta-D-Glucose <=> ADP + beta-D-Glucose 6-phosphate (R01600, EC 2.7.1.2). Catalysed by glucokinase: LK429_05690, LK429_06825, LK429_10355.
alpha-D-Glucose <=> alpha-D-Glucose 6-phosphate. ATP + alpha-D-Glucose <=> ADP + alpha-D-Glucose 6-phosphate (R01786, EC 2.7.1.2). Catalysed by glucokinase: LK429_05690, LK429_06825, LK429_10355.
Prunasin <=> Mandelonitrile. Prunasin + H2O <=> Mandelonitrile + D-Glucose (R02558, EC 3.2.1.21). Catalysed by beta-glucosidase: LK429_01600, LK429_03490, bglX.
Prunasin <=> Amygdalin. Prunasin + D-Glucose <=> Amygdalin + H2O (R02985, EC 3.2.1.21). Catalysed by beta-glucosidase: LK429_01600, LK429_03490, bglX.
5-Phosphoribosylamine <=> 5'-Phosphoribosylglycinamide. ATP + 5-Phosphoribosylamine + Glycine <=> ADP + Orthophosphate + 5'-Phosphoribosylglycinamide (R04144, EC 6.3.4.13). Catalysed by phosphoribosylamine---glycine ligase: purD (LK429_13030).
5'-Phosphoribosylglycinamide <=> 5'-Phosphoribosyl-N-formylglycinamide. 10-Formyltetrahydrofolate + 5'-Phosphoribosylglycinamide <=> Tetrahydrofolate + 5'-Phosphoribosyl-N-formylglycinamide (R04325, EC 2.1.2.2). Catalysed by phosphoribosylglycinamide formyltransferase 1: LK429_07995.
5'-Phosphoribosyl-N-formylglycinamide <=> 2-(Formamido)-N1-(5'-phosphoribosyl)acetamidine. ATP + 5'-Phosphoribosyl-N-formylglycinamide + L-Glutamine + H2O <=> ADP + Orthophosphate + 2-(Formamido)-N1-(5'-phosphoribosyl)acetamidine + L-Glutamate (R04463, EC 6.3.5.3). Catalysed by phosphoribosylformylglycinamidine synthase: purL (LK429_02955).
2-(Formamido)-N1-(5'-phosphoribosyl)acetamidine <=> Aminoimidazole ribotide. ATP + 2-(Formamido)-N1-(5'-phosphoribosyl)acetamidine <=> ADP + Orthophosphate + Aminoimidazole ribotide (R04208, EC 6.3.3.1). Catalysed by phosphoribosylformylglycinamidine cyclo-ligase: LK429_11140.
5-Carboxyamino-1-(5-phospho-D-ribosyl)imidazole <=> 1-(5-Phospho-D-ribosyl)-5-amino-4-imidazolecarboxylate (R07405, EC 5.4.99.18). Catalysed by 5-(carboxyamino)imidazole ribonucleotide mutase: purE (LK429_04165).
1-(5-Phospho-D-ribosyl)-5-amino-4-imidazolecarboxylate <=> 1-(5'-Phosphoribosyl)-5-amino-4-(N-succinocarboxamide)-imidazole. ATP + 1-(5-Phospho-D-ribosyl)-5-amino-4-imidazolecarboxylate + L-Aspartate <=> ADP + Orthophosphate + 1-(5'-Phosphoribosyl)-5-amino-4-(N-succinocarboxamide)-imidazole (R04591, EC 6.3.2.6). Catalysed by phosphoribosylaminoimidazole-succinocarboxamide synthase: LK429_11155.
1-(5'-Phosphoribosyl)-5-amino-4-(N-succinocarboxamide)-imidazole <=> 1-(5'-Phosphoribosyl)-5-amino-4-imidazolecarboxamide. 1-(5'-Phosphoribosyl)-5-amino-4-(N-succinocarboxamide)-imidazole <=> Fumarate + 1-(5'-Phosphoribosyl)-5-amino-4-imidazolecarboxamide (R04559, EC 4.3.2.2). Catalysed by adenylosuccinate lyase: purB (LK429_05805).
1-(5'-Phosphoribosyl)-5-amino-4-imidazolecarboxamide <=> 1-(5'-Phosphoribosyl)-5-formamido-4-imidazolecarboxamide. 10-Formyltetrahydrofolate + 1-(5'-Phosphoribosyl)-5-amino-4-imidazolecarboxamide <=> Tetrahydrofolate + 1-(5'-Phosphoribosyl)-5-formamido-4-imidazolecarboxamide (R04560, EC 2.1.2.3). Catalysed by phosphoribosylaminoimidazolecarboxamide formyltransferase / IMP cyclohydrolase: LK429_07650.
2-Octaprenyl-6-methoxy-1,4-benzoquinone <=> 2-Octaprenyl-3-methyl-6-methoxy-1,4-benzoquinone. 2-Octaprenyl-6-methoxy-1,4-benzoquinone + S-Adenosyl-L-methionine <=> 2-Octaprenyl-3-methyl-6-methoxy-1,4-benzoquinone + S-Adenosyl-L-homocysteine (R04990). Catalysed by demethylmenaquinone methyltransferase / 2-methoxy-6-polyprenyl-1,4-benzoquinol methylase: ubiE.
D-Fructose <=> D-Fructose 6-phosphate. ATP + D-Fructose <=> ADP + D-Fructose 6-phosphate (R00760, EC 2.7.1.4). Catalysed by fructokinase: LK429_03730, LK429_07305.
Sucrose <=> D-Fructose. Sucrose + H2O <=> D-Fructose + D-Glucose (R00801, EC 3.2.1.20). Catalysed by alpha-glucosidase: LK429_07370.
UDP-glucose <=> alpha,alpha'-Trehalose 6-phosphate. UDP-glucose + alpha-D-Glucose 6-phosphate <=> UDP + alpha,alpha'-Trehalose 6-phosphate (R02737, EC 2.4.1.15). Catalysed by trehalose 6-phosphate synthase/phosphatase: LK429_02805.
alpha,alpha'-Trehalose 6-phosphate <=> alpha,alpha-Trehalose. alpha,alpha'-Trehalose 6-phosphate + H2O <=> alpha,alpha-Trehalose + Orthophosphate (R02778, EC 3.1.3.12). Catalysed by trehalose 6-phosphate synthase/phosphatase: LK429_02805.
Enzyme N6-(dihydrolipoyl)lysine + NAD+ <=> Enzyme N6-(lipoyl)lysine + NADH + H+ (R07618, EC 1.8.1.4). Catalysed by dihydrolipoyl dehydrogenase: lpdA.

## Other genes on the map
ppdK (LK429_12800): pyruvate, phosphate dikinase [K01006; EC 2.7.9.1]
LK429_09230: carbon-nitrogen hydrolase [K12251; EC 3.5.1.53]

## Modules complete in this genome
Cysteine biosynthesis, serine => cysteine (M00021)
dTDP-L-Rha biosynthesis, Glc-1P => dTDP-L-Rha (M00793)

## Related pathways
Glycolysis / Gluconeogenesis; Citrate cycle (TCA cycle); Pentose phosphate pathway; Ascorbate and aldarate metabolism; Ubiquinone and other terpenoid-quinone biosynthesis; Arginine biosynthesis; Purine metabolism; Alanine, aspartate and glutamate metabolism; Glycine, serine and threonine metabolism; Monobactam biosynthesis; Cysteine and methionine metabolism; Valine, leucine and isoleucine degradation; Valine, leucine and isoleucine biosynthesis; Lysine biosynthesis; Histidine metabolism; Phenylalanine, tyrosine and tryptophan biosynthesis; Novobiocin biosynthesis; Cyanoamino acid metabolism; Starch and sucrose metabolism; Streptomycin biosynthesis; Polyketide sugar unit biosynthesis; Acarbose and validamycin biosynthesis; Glycerophospholipid metabolism; Glyoxylate and dicarboxylate metabolism; Butanoate metabolism; Riboflavin metabolism; Pantothenate and CoA biosynthesis; Porphyrin metabolism; Terpenoid backbone biosynthesis; Biosynthesis of various plant secondary metabolites
